One subsystem of modelPP_Inulinase (edkerk/pcSecYeastSpecies), a genome-scale metabolic model of Komagataella phaffii GS115: 6212 reactions and 186 genes (part 21 of 29).
The model file names no subsystems; reactions are grouped by the subsystem or pathway that their identifiers have in BiGG, VMH, KEGG or MetaCyc, so a group may be only a fragment of its pathway.

4384. GTHRDt2_no_1_fwd_complex_formation
   PAS_chr4_0005_folding [cell envelope] -> GTHRDt2_no_1_fwd_complex [cytoplasm]

4385. PAS_chr4_0008_Post_translation_PSTA_sec_BIP_NEFS_complex
   13 H2O [cytoplasm] + 13 ATP [cytoplasm] + PAS_chr4_0008_translocate_3 [cytoplasm] -> 13 H+ [cytoplasm] + 13 Phosphate [cytoplasm] + 13 ADP [cytoplasm] + PAS_chr4_0008 [endoplasmic reticulum]

4386. PAS_chr4_0008_Signal peptidase
   H2O [cytoplasm] + PAS_chr4_0008_translocate_3 [cytoplasm] -> PAS_chr4_0008 [endoplasmic reticulum] + PAS_chr4_0008_sp [endoplasmic reticulum]

4387. PAS_chr4_0008_export sp to cytosol
   PAS_chr4_0008_sp [endoplasmic reticulum] -> PAS_chr4_0008_sp [cytoplasm]

4388. PAS_chr4_0008_M9_Survaliancecplx formation of misfoled protein_Yos9p_Hrd1p_Hrd3p
   8 Ubiquitin_for_Transfer [cytoplasm] + PAS_chr4_0008_M9_misf_G5 [endoplasmic reticulum] -> 8 Ubiquitin [cytoplasm] + PAS_chr4_0008_M9_misf_G6 [cytoplasm]

4389. PAS chr4 0008 M9 ERAD sec Dsk2p Rad23p Png1p Uba1p complex
   PAS_chr4_0008_M9_misf_G6 [cytoplasm] -> 2 N-Acetyl-D-glucosamine 1-phosphate [cytoplasm] + 7 D-Mannose [endoplasmic reticulum] + PAS_chr4_0008_misfolding [cytoplasm]

4390. PAS_chr4_0008_M8_COPII_common_ERGLA_Sec12p_Sar1p_Sec23p_Sec24p_Erv29p COPII formation
   PAS_chr4_0008_M8_COP_coated [endoplasmic reticulum] -> PAS_chr4_0008_M8_COP_coated [cytoplasm]

4391. PAS_chr4_0008_M8_COPII_common_ERGLA_Ypt1p_Uso1p_bug1p_Bet3p_Bet5p_Trs20p_Trs23p_Trs31p_Trs33p COPII fusion
   H2O [cytoplasm] + GTP [cytoplasm] + PAS_chr4_0008_M8_COP_coated [cytoplasm] -> H+ [cytoplasm] + Phosphate [cytoplasm] + GDP [cytoplasm] + PAS_chr4_0008_M8 [Golgi]

4392. PAS chr4 0008 M8 GNG G4 mature LDSV Arf1p Sec3p Sec5p Sec6p Sec8p Sec10p Sec15p Exo70p Exo84p Sec4p Chc1p Clc1p
   H2O [cytoplasm] + GTP [cytoplasm] + PAS_chr4_0008_M8_GNG_G4_mature [Golgi] -> H+ [cytoplasm] + Phosphate [cytoplasm] + GDP [cytoplasm] + PAS_chr4_0008_folding [cell envelope]

4393. FE2t_no_1_fwd_complex_formation
   PAS_chr4_0008_folding [cell envelope] -> FE2t_no_1_fwd_complex [cytoplasm]

4394. Importing PAS_chr4_0011 into vm
   PAS_chr4_0011_peptide [cytoplasm] -> PAS_chr4_0011_peptide [vacuolar membrane]

4395. export PAS_chr4_0011 subunit from vm
   PAS_chr4_0011_subunit [vacuolar membrane] -> PAS_chr4_0011_subunit [cytoplasm]

4396. Importing PAS_chr4_0018 into m
   PAS_chr4_0018_peptide [cytoplasm] -> PAS_chr4_0018_peptide [mitochondrion]

4397. export PAS_chr4_0018 subunit from m
   PAS_chr4_0018_subunit [mitochondrion] -> PAS_chr4_0018_subunit [cytoplasm]

4398. PAS_chr4_0021_Post_translation_PSTA_sec_BIP_NEFS_complex
   14 H2O [cytoplasm] + 14 ATP [cytoplasm] + PAS_chr4_0021_translocate_3 [cytoplasm] -> 14 H+ [cytoplasm] + 14 Phosphate [cytoplasm] + 14 ADP [cytoplasm] + PAS_chr4_0021 [endoplasmic reticulum]

4399. PAS_chr4_0021_Signal peptidase
   H2O [cytoplasm] + PAS_chr4_0021_translocate_3 [cytoplasm] -> PAS_chr4_0021 [endoplasmic reticulum] + PAS_chr4_0021_sp [endoplasmic reticulum]

4400. PAS_chr4_0021_export sp to cytosol
   PAS_chr4_0021_sp [endoplasmic reticulum] -> PAS_chr4_0021_sp [cytoplasm]

4401. PAS_chr4_0021_M9_Survaliancecplx formation of misfoled protein_Yos9p_Hrd1p_Hrd3p
   8 Ubiquitin_for_Transfer [cytoplasm] + PAS_chr4_0021_M9_misf_G5 [endoplasmic reticulum] -> 8 Ubiquitin [cytoplasm] + PAS_chr4_0021_M9_misf_G6 [cytoplasm]

4402. PAS chr4 0021 M9 ERAD sec Dsk2p Rad23p Png1p Uba1p complex
   PAS_chr4_0021_M9_misf_G6 [cytoplasm] -> 2 N-Acetyl-D-glucosamine 1-phosphate [cytoplasm] + 7 D-Mannose [endoplasmic reticulum] + PAS_chr4_0021_misfolding [cytoplasm]

4403. PAS_chr4_0021_M8_COPII_common_ERGLA_Sec12p_Sar1p_Sec23p_Sec24p_Erv29p COPII formation
   PAS_chr4_0021_M8_COP_coated [endoplasmic reticulum] -> PAS_chr4_0021_M8_COP_coated [cytoplasm]

4404. PAS_chr4_0021_M8_COPII_common_ERGLA_Ypt1p_Uso1p_bug1p_Bet3p_Bet5p_Trs20p_Trs23p_Trs31p_Trs33p COPII fusion
   H2O [cytoplasm] + GTP [cytoplasm] + PAS_chr4_0021_M8_COP_coated [cytoplasm] -> H+ [cytoplasm] + Phosphate [cytoplasm] + GDP [cytoplasm] + PAS_chr4_0021_M8 [Golgi]

4405. PAS chr4 0021 M8 GNG G4 mature transportFromGolgiToOthercompartment
   PAS_chr4_0021_M8_GNG_G4_mature [Golgi] -> PAS_chr4_0021_folding [Golgi membrane]

4406. NDP3g_no_1_fwd_complex_formation
   PAS_chr4_0021_folding [Golgi membrane] -> NDP3g_no_1_fwd_complex [cytoplasm]

4407. PAS_chr4_0052_Post_translation_PSTA_sec_BIP_NEFS_complex
   11 H2O [cytoplasm] + 11 ATP [cytoplasm] + PAS_chr4_0052_translocate_3 [cytoplasm] -> 11 H+ [cytoplasm] + 11 Phosphate [cytoplasm] + 11 ADP [cytoplasm] + PAS_chr4_0052 [endoplasmic reticulum]

4408. PAS_chr4_0052_Signal peptidase
   H2O [cytoplasm] + PAS_chr4_0052_translocate_3 [cytoplasm] -> PAS_chr4_0052 [endoplasmic reticulum] + PAS_chr4_0052_sp [endoplasmic reticulum]

4409. PAS_chr4_0052_export sp to cytosol
   PAS_chr4_0052_sp [endoplasmic reticulum] -> PAS_chr4_0052_sp [cytoplasm]

4410. PAS chr4 0052 M9 ERADM sec Sbh1p Sss1p Ssh1p Cdc48p Ubx2p Ufd1p Npl4p complex
   8 Ubiquitin_for_Transfer [cytoplasm] + PAS_chr4_0052_M9_misf_G5 [endoplasmic reticulum] -> 8 Ubiquitin [cytoplasm] + PAS_chr4_0052_M9_misf_G6 [cytoplasm]

4411. PAS chr4 0052 M9 ERAD sec Dsk2p Rad23p Png1p Uba1p complex
   PAS_chr4_0052_M9_misf_G6 [cytoplasm] -> 6 N-Acetyl-D-glucosamine 1-phosphate [cytoplasm] + 21 D-Mannose [endoplasmic reticulum] + PAS_chr4_0052_misfolding [cytoplasm]

4412. PAS_chr4_0052_M8_COPII_common_ERGLA_Sec12p_Sar1p_Sec23p_Sec24p_Erv29p COPII formation
   PAS_chr4_0052_M8_COP_coated [endoplasmic reticulum] -> PAS_chr4_0052_M8_COP_coated [cytoplasm]

4413. PAS_chr4_0052_M8_COPII_common_ERGLA_Ypt1p_Uso1p_bug1p_Bet3p_Bet5p_Trs20p_Trs23p_Trs31p_Trs33p COPII fusion
   H2O [cytoplasm] + GTP [cytoplasm] + PAS_chr4_0052_M8_COP_coated [cytoplasm] -> H+ [cytoplasm] + Phosphate [cytoplasm] + GDP [cytoplasm] + PAS_chr4_0052_M8 [Golgi]

4414. PAS chr4 0052 M8 GNG G4 mature GLER COPI formation Arf1p Gea2p Rer1p Erd2p Cop1p Sec26p Sec27p Sec21p Ret2p Sec28p Ret3p
   2 H2O [cytoplasm] + 2 GTP [cytoplasm] + PAS_chr4_0052_M8_GNG_G4_mature [Golgi] -> 2 H+ [cytoplasm] + 2 Phosphate [cytoplasm] + 2 GDP [cytoplasm] + PAS_chr4_0052_M8_GNG_G4_mature_COPI_G1 [cytoplasm]

4415. PAS chr4 0052 M8 GNG G4 mature GLER COPI uncoating and fission Rer1p Ret2p Cop1p Sec27p Sec21p Bet1p
   PAS_chr4_0052_M8_GNG_G4_mature_COPI_G1 [cytoplasm] -> PAS_chr4_0052_mature [endoplasmic reticulum]

4416. PAS_chr4_0052_M8_GNG_G4_mature_GLER3_final demand
   PAS_chr4_0052_mature [endoplasmic reticulum] -> PAS_chr4_0052_folding [endoplasmic reticulum membrane]

4417. DESAT18_10_no_1_fwd_complex_formation
   PAS_chr4_0052_folding [endoplasmic reticulum membrane] -> DESAT18_10_no_1_fwd_complex [cytoplasm]

4418. PAS_chr4_0055_Post_translation_PSTA_sec_BIP_NEFS_complex
   14 H2O [cytoplasm] + 14 ATP [cytoplasm] + PAS_chr4_0055_translocate_3 [cytoplasm] -> 14 H+ [cytoplasm] + 14 Phosphate [cytoplasm] + 14 ADP [cytoplasm] + PAS_chr4_0055 [endoplasmic reticulum]

4419. PAS_chr4_0055_Signal peptidase
   H2O [cytoplasm] + PAS_chr4_0055_translocate_3 [cytoplasm] -> PAS_chr4_0055 [endoplasmic reticulum] + PAS_chr4_0055_sp [endoplasmic reticulum]

4420. PAS_chr4_0055_export sp to cytosol
   PAS_chr4_0055_sp [endoplasmic reticulum] -> PAS_chr4_0055_sp [cytoplasm]

4421. PAS_chr4_0055_Survaliancecplx formation of misfoled protein_Yos9p_Hrd1p_Hrd3p
   8 Ubiquitin_for_Transfer [cytoplasm] + PAS_chr4_0055_misf_G5 [endoplasmic reticulum] -> 8 Ubiquitin [cytoplasm] + PAS_chr4_0055_misf_G6 [cytoplasm]

4422. PAS_chr4_0055_COPII_common_ERGLA_Sec12p_Sar1p_Sec23p_Sec24p_Erv29p COPII formation
   PAS_chr4_0055_COP_coated [endoplasmic reticulum] -> PAS_chr4_0055_COP_coated [cytoplasm]

4423. PAS_chr4_0055_COPII_common_ERGLA_Ypt1p_Uso1p_bug1p_Bet3p_Bet5p_Trs20p_Trs23p_Trs31p_Trs33p COPII fusion
   H2O [cytoplasm] + GTP [cytoplasm] + PAS_chr4_0055_COP_coated [cytoplasm] -> H+ [cytoplasm] + Phosphate [cytoplasm] + GDP [cytoplasm] + PAS_chr4_0055 [Golgi]

4424. PAS chr4 0055 mature transportFromGolgiToOthercompartment
   PAS_chr4_0055_mature [Golgi] -> PAS_chr4_0055_folding [mitochondrion]

4425. PPPGOm_no_1_fwd_complex_formation
   PAS_chr4_0055_folding [mitochondrion] -> PPPGOm_no_1_fwd_complex [cytoplasm]

4426. PAS_chr4_0063_Post_translation_PSTA_sec_BIP_NEFS_complex
   12 H2O [cytoplasm] + 12 ATP [cytoplasm] + PAS_chr4_0063_translocate_3 [cytoplasm] -> 12 H+ [cytoplasm] + 12 Phosphate [cytoplasm] + 12 ADP [cytoplasm] + PAS_chr4_0063 [endoplasmic reticulum]

4427. PAS_chr4_0063_Signal peptidase
   H2O [cytoplasm] + PAS_chr4_0063_translocate_3 [cytoplasm] -> PAS_chr4_0063 [endoplasmic reticulum] + PAS_chr4_0063_sp [endoplasmic reticulum]

4428. PAS_chr4_0063_export sp to cytosol
   PAS_chr4_0063_sp [endoplasmic reticulum] -> PAS_chr4_0063_sp [cytoplasm]

4429. PAS chr4 0063 M9 ERADM sec Sbh1p Sss1p Ssh1p Cdc48p Ubx2p Ufd1p Npl4p complex
   8 Ubiquitin_for_Transfer [cytoplasm] + PAS_chr4_0063_M9_misf_G5 [endoplasmic reticulum] -> 8 Ubiquitin [cytoplasm] + PAS_chr4_0063_M9_misf_G6 [cytoplasm]

4430. PAS chr4 0063 M9 ERAD sec Dsk2p Rad23p Png1p Uba1p complex
   PAS_chr4_0063_M9_misf_G6 [cytoplasm] -> 2 N-Acetyl-D-glucosamine 1-phosphate [cytoplasm] + 7 D-Mannose [endoplasmic reticulum] + PAS_chr4_0063_misfolding [cytoplasm]

4431. PAS_chr4_0063_M8_COPII_common_ERGLA_Sec12p_Sar1p_Sec23p_Sec24p_Erv29p COPII formation
   PAS_chr4_0063_M8_COP_coated [endoplasmic reticulum] -> PAS_chr4_0063_M8_COP_coated [cytoplasm]

4432. PAS_chr4_0063_M8_COPII_common_ERGLA_Ypt1p_Uso1p_bug1p_Bet3p_Bet5p_Trs20p_Trs23p_Trs31p_Trs33p COPII fusion
   H2O [cytoplasm] + GTP [cytoplasm] + PAS_chr4_0063_M8_COP_coated [cytoplasm] -> H+ [cytoplasm] + Phosphate [cytoplasm] + GDP [cytoplasm] + PAS_chr4_0063_M8 [Golgi]

4433. PAS chr4 0063 M8 GNG G4 mature GLER COPI formation Arf1p Gea2p Rer1p Erd2p Cop1p Sec26p Sec27p Sec21p Ret2p Sec28p Ret3p
   2 H2O [cytoplasm] + 2 GTP [cytoplasm] + PAS_chr4_0063_M8_GNG_G4_mature [Golgi] -> 2 H+ [cytoplasm] + 2 Phosphate [cytoplasm] + 2 GDP [cytoplasm] + PAS_chr4_0063_M8_GNG_G4_mature_COPI_G1 [cytoplasm]

4434. PAS chr4 0063 M8 GNG G4 mature GLER COPI uncoating and fission Rer1p Ret2p Cop1p Sec27p Sec21p Bet1p
   PAS_chr4_0063_M8_GNG_G4_mature_COPI_G1 [cytoplasm] -> PAS_chr4_0063_mature [endoplasmic reticulum]

4435. PAS_chr4_0063_M8_GNG_G4_mature_GLER3_final demand
   PAS_chr4_0063_mature [endoplasmic reticulum] -> PAS_chr4_0063_folding [endoplasmic reticulum membrane]

4436. C14STR_no_2_fwd_complex_formation
   PAS_chr4_0063_folding [endoplasmic reticulum membrane] -> C14STR_no_2_fwd_complex [cytoplasm]

4437. C24STRer_no_1_fwd_complex_formation
   PAS_chr4_0063_folding [endoplasmic reticulum membrane] -> C24STRer_no_1_fwd_complex [cytoplasm]

4438. Importing PAS_chr4_0101 into m
   PAS_chr4_0101_peptide [cytoplasm] -> PAS_chr4_0101_peptide [mitochondrion]

4439. export PAS_chr4_0101 subunit from m
   PAS_chr4_0101_subunit [mitochondrion] -> PAS_chr4_0101_subunit [cytoplasm]

4440. PAS_chr4_0111_Post_translation_PSTA_sec_BIP_NEFS_complex
   14 H2O [cytoplasm] + 14 ATP [cytoplasm] + PAS_chr4_0111_translocate_3 [cytoplasm] -> 14 H+ [cytoplasm] + 14 Phosphate [cytoplasm] + 14 ADP [cytoplasm] + PAS_chr4_0111 [endoplasmic reticulum]

4441. PAS_chr4_0111_Signal peptidase
   H2O [cytoplasm] + PAS_chr4_0111_translocate_3 [cytoplasm] -> PAS_chr4_0111 [endoplasmic reticulum] + PAS_chr4_0111_sp [endoplasmic reticulum]

4442. PAS_chr4_0111_export sp to cytosol
   PAS_chr4_0111_sp [endoplasmic reticulum] -> PAS_chr4_0111_sp [cytoplasm]

4443. PAS chr4 0111 M9 ERADM sec Sbh1p Sss1p Ssh1p Cdc48p Ubx2p Ufd1p Npl4p complex
   8 Ubiquitin_for_Transfer [cytoplasm] + PAS_chr4_0111_M9_misf_G5 [endoplasmic reticulum] -> 8 Ubiquitin [cytoplasm] + PAS_chr4_0111_M9_misf_G6 [cytoplasm]

4444. PAS chr4 0111 M9 ERAD sec Dsk2p Rad23p Png1p Uba1p complex
   PAS_chr4_0111_M9_misf_G6 [cytoplasm] -> 4 N-Acetyl-D-glucosamine 1-phosphate [cytoplasm] + 14 D-Mannose [endoplasmic reticulum] + PAS_chr4_0111_misfolding [cytoplasm]

4445. PAS_chr4_0111_M8_COPII_common_ERGLA_Sec12p_Sar1p_Sec23p_Sec24p_Erv29p COPII formation
   PAS_chr4_0111_M8_COP_coated [endoplasmic reticulum] -> PAS_chr4_0111_M8_COP_coated [cytoplasm]

4446. PAS_chr4_0111_M8_COPII_common_ERGLA_Ypt1p_Uso1p_bug1p_Bet3p_Bet5p_Trs20p_Trs23p_Trs31p_Trs33p COPII fusion
   H2O [cytoplasm] + GTP [cytoplasm] + PAS_chr4_0111_M8_COP_coated [cytoplasm] -> H+ [cytoplasm] + Phosphate [cytoplasm] + GDP [cytoplasm] + PAS_chr4_0111_M8 [Golgi]

4447. PAS chr4 0111 M8 GNG G4 mature GLER COPI formation Arf1p Gea2p Rer1p Erd2p Cop1p Sec26p Sec27p Sec21p Ret2p Sec28p Ret3p
   2 H2O [cytoplasm] + 2 GTP [cytoplasm] + PAS_chr4_0111_M8_GNG_G4_mature [Golgi] -> 2 H+ [cytoplasm] + 2 Phosphate [cytoplasm] + 2 GDP [cytoplasm] + PAS_chr4_0111_M8_GNG_G4_mature_COPI_G1 [cytoplasm]

4448. PAS chr4 0111 M8 GNG G4 mature GLER COPI uncoating and fission Rer1p Ret2p Cop1p Sec27p Sec21p Bet1p
   PAS_chr4_0111_M8_GNG_G4_mature_COPI_G1 [cytoplasm] -> PAS_chr4_0111_mature [endoplasmic reticulum]

4449. PAS_chr4_0111_M8_GNG_G4_mature_GLER3_final demand
   PAS_chr4_0111_mature [endoplasmic reticulum] -> PAS_chr4_0111_folding [endoplasmic reticulum membrane]

4450. METt2r_no_7_fwd_complex_formation
   PAS_chr4_0111_folding [endoplasmic reticulum membrane] -> METt2r_no_7_fwd_complex [cytoplasm]

4451. METt2r_no_7_rvs_complex_formation
   PAS_chr4_0111_folding [endoplasmic reticulum membrane] -> METt2r_no_7_rvs_complex [cytoplasm]

4452. Importing PAS_chr4_0120 into m
   PAS_chr4_0120_peptide [cytoplasm] -> PAS_chr4_0120_peptide [mitochondrion]

4453. export PAS_chr4_0120 subunit from m
   PAS_chr4_0120_subunit [mitochondrion] -> PAS_chr4_0120_subunit [cytoplasm]

4454. Importing PAS_chr4_0122 into m
   PAS_chr4_0122_peptide [cytoplasm] -> PAS_chr4_0122_peptide [mitochondrion]

4455. export PAS_chr4_0122 subunit from m
   PAS_chr4_0122_subunit [mitochondrion] -> PAS_chr4_0122_subunit [cytoplasm]

4456. Importing PAS_chr4_0138 into m
   PAS_chr4_0138_peptide [cytoplasm] -> PAS_chr4_0138_peptide [mitochondrion]

4457. export PAS_chr4_0138 subunit from m
   PAS_chr4_0138_subunit [mitochondrion] -> PAS_chr4_0138_subunit [cytoplasm]

4458. Importing PAS_chr4_0142 into m
   PAS_chr4_0142_peptide [cytoplasm] -> PAS_chr4_0142_peptide [mitochondrion]

4459. export PAS_chr4_0142 subunit from m
   PAS_chr4_0142_subunit [mitochondrion] -> PAS_chr4_0142_subunit [cytoplasm]

4460. PAS_chr4_0149 Signal peptidase
   H2O [cytoplasm] + PAS_chr4_0149_translocate_3 [cytoplasm] -> PAS_chr4_0149 [endoplasmic reticulum] + PAS_chr4_0149_sp [endoplasmic reticulum]

4461. PAS_chr4_0149_export sp to cytosol
   PAS_chr4_0149_sp [endoplasmic reticulum] -> PAS_chr4_0149_sp [cytoplasm]

4462. PAS chr4 0149 M9 ERADM sec Sbh1p Sss1p Ssh1p Cdc48p Ubx2p Ufd1p Npl4p complex
   8 Ubiquitin_for_Transfer [cytoplasm] + PAS_chr4_0149_M9_misf_G5 [endoplasmic reticulum] -> 8 Ubiquitin [cytoplasm] + PAS_chr4_0149_M9_misf_G6 [cytoplasm]

4463. PAS chr4 0149 M9 ERAD sec Dsk2p Rad23p Png1p Uba1p complex
   PAS_chr4_0149_M9_misf_G6 [cytoplasm] -> 4 N-Acetyl-D-glucosamine 1-phosphate [cytoplasm] + 14 D-Mannose [endoplasmic reticulum] + PAS_chr4_0149_misfolding [cytoplasm]

4464. PAS_chr4_0149_M8_COPII_common_ERGLA_Sec12p_Sar1p_Sec23p_Sec24p_Erv29p COPII formation
   PAS_chr4_0149_M8_COP_coated [endoplasmic reticulum] -> PAS_chr4_0149_M8_COP_coated [cytoplasm]

4465. PAS_chr4_0149_M8_COPII_common_ERGLA_Ypt1p_Uso1p_bug1p_Bet3p_Bet5p_Trs20p_Trs23p_Trs31p_Trs33p COPII fusion
   H2O [cytoplasm] + GTP [cytoplasm] + PAS_chr4_0149_M8_COP_coated [cytoplasm] -> H+ [cytoplasm] + Phosphate [cytoplasm] + GDP [cytoplasm] + PAS_chr4_0149_M8 [Golgi]

4466. PAS chr4 0149 M8 GNG G4 mature GLER COPI formation Arf1p Gea2p Rer1p Erd2p Cop1p Sec26p Sec27p Sec21p Ret2p Sec28p Ret3p
   2 H2O [cytoplasm] + 2 GTP [cytoplasm] + PAS_chr4_0149_M8_GNG_G4_mature [Golgi] -> 2 H+ [cytoplasm] + 2 Phosphate [cytoplasm] + 2 GDP [cytoplasm] + PAS_chr4_0149_M8_GNG_G4_mature_COPI_G1 [cytoplasm]

4467. PAS chr4 0149 M8 GNG G4 mature GLER COPI uncoating and fission Rer1p Ret2p Cop1p Sec27p Sec21p Bet1p
   PAS_chr4_0149_M8_GNG_G4_mature_COPI_G1 [cytoplasm] -> PAS_chr4_0149_mature [endoplasmic reticulum]

4468. PAS_chr4_0149_M8_GNG_G4_mature_GLER3_final demand
   PAS_chr4_0149_mature [endoplasmic reticulum] -> PAS_chr4_0149_folding [endoplasmic reticulum membrane]

4469. C22STDSx_no_4_fwd_complex_formation
   PAS_chr4_0149_folding [endoplasmic reticulum membrane] -> C22STDSx_no_4_fwd_complex [cytoplasm]

4470. LNS14DMx_no_4_fwd_complex_formation
   PAS_chr4_0149_folding [endoplasmic reticulum membrane] -> LNS14DMx_no_4_fwd_complex [cytoplasm]

4471. FCYTB5R_no_1_fwd_complex_formation
   PAS_chr4_0149_folding [endoplasmic reticulum membrane] -> FCYTB5R_no_1_fwd_complex [cytoplasm]

4472. SQLErx_no_4_fwd_complex_formation
   PAS_chr4_0149_folding [endoplasmic reticulum membrane] -> SQLErx_no_4_fwd_complex [cytoplasm]

4473. Importing PAS_chr4_0152 into p
   PAS_chr4_0152_peptide [cytoplasm] -> PAS_chr4_0152_peptide [peroxisome]

4474. export PAS_chr4_0152 subunit from p
   PAS_chr4_0152_subunit [peroxisome] -> PAS_chr4_0152_subunit [cytoplasm]

4475. PAS_chr4_0153 Signal peptidase
   H2O [cytoplasm] + PAS_chr4_0153_translocate_3 [cytoplasm] -> PAS_chr4_0153 [endoplasmic reticulum] + PAS_chr4_0153_sp [endoplasmic reticulum]

4476. PAS_chr4_0153_export sp to cytosol
   PAS_chr4_0153_sp [endoplasmic reticulum] -> PAS_chr4_0153_sp [cytoplasm]

4477. PAS_chr4_0153_GPI_G6_M9_Survaliancecplx formation of misfoled protein_Yos9p_Hrd1p_Hrd3p
   8 Ubiquitin_for_Transfer [cytoplasm] + PAS_chr4_0153_GPI_G6_M9_misf_G5 [endoplasmic reticulum] -> 8 Ubiquitin [cytoplasm] + PAS_chr4_0153_GPI_G6_M9_misf_G6 [cytoplasm]

4478. PAS chr4 0153 GPI G6 M9 ERAD sec Dsk2p Rad23p Png1p Uba1p complex
   PAS_chr4_0153_GPI_G6_M9_misf_G6 [cytoplasm] -> 10 N-Acetyl-D-glucosamine 1-phosphate [cytoplasm] + 35 D-Mannose [endoplasmic reticulum] + PAS_chr4_0153_misfolding [cytoplasm]

4479. PAS_chr4_0153_GPI_G6_M8_COPII_GPI_ERGLB_Sec13p_Sec31p_Sec16p_Sed4p_Sec5p_Sec17p COPII formation
   PAS_chr4_0153_GPI_G6_M8_GPI_G1_COP [endoplasmic reticulum] -> PAS_chr4_0153_GPI_G6_M8_GPI_G2_COP [cytoplasm]

4480. PAS_chr4_0153_GPI_G6_M8_COPII_GPI_ERGLB_Ypt1p_Uso1p_Bet3p_Bet5p_Trs20p_Trs23p_Trs31p_Trs33p_complex COPII fusion
   H2O [cytoplasm] + GTP [cytoplasm] + PAS_chr4_0153_GPI_G6_M8_GPI_G2_COP [cytoplasm] -> H+ [cytoplasm] + Phosphate [cytoplasm] + GDP [cytoplasm] + PAS_chr4_0153_GPI_G6_M8 [Golgi]

4481. PAS chr4 0153 GPI G6 M8 GNG G4 mature HDSVI Arf1p Pep12p Swa2p Chc1p Clc1p Apl4p Apl2p Apm1p Aps1p
   H2O [cytoplasm] + GTP [cytoplasm] + PAS_chr4_0153_GPI_G6_M8_GNG_G4_mature [Golgi] -> H+ [cytoplasm] + Phosphate [cytoplasm] + GDP [cytoplasm] + PAS_chr4_0153_GPI_G6_M8_GNG_G4_mature [cell envelope]

4482. PAS chr4 0153 GPI G6 M8 GNG G4 mature HDSVII Vps1p Chc1p Clc1p
   H2O [cytoplasm] + GTP [cytoplasm] + PAS_chr4_0153_GPI_G6_M8_GNG_G4_mature [cell envelope] -> H+ [cytoplasm] + Phosphate [cytoplasm] + GDP [cytoplasm] + PAS_chr4_0153_folding [extracellular]

4483. pla2_2e_no_1_fwd_complex_formation
   PAS_chr4_0153_folding [extracellular] -> pla2_2e_no_1_fwd_complex [cytoplasm]

4484. plbpc_ppe2_no_1_fwd_complex_formation
   PAS_chr4_0153_folding [extracellular] -> plbpc_ppe2_no_1_fwd_complex [cytoplasm]

4485. PLBP1I_PPe_no_1_fwd_complex_formation
   PAS_chr4_0153_folding [extracellular] -> PLBP1I_PPe_no_1_fwd_complex [cytoplasm]

4486. LPASE_no_2_fwd_complex_formation
   PAS_chr4_0153_folding [extracellular] -> LPASE_no_2_fwd_complex [cytoplasm]

4487. lplipa2_no_1_fwd_complex_formation
   PAS_chr4_0153_folding [extracellular] -> lplipa2_no_1_fwd_complex [cytoplasm]

4488. pla2_2_no_1_fwd_complex_formation
   PAS_chr4_0153_folding [extracellular] -> pla2_2_no_1_fwd_complex [cytoplasm]

4489. plipa2_no_1_fwd_complex_formation
   PAS_chr4_0153_folding [extracellular] -> plipa2_no_1_fwd_complex [cytoplasm]

4490. Importing PAS_chr4_0178 into n
   PAS_chr4_0178_peptide [cytoplasm] -> PAS_chr4_0178_peptide [nucleus]

4491. export PAS_chr4_0178 subunit from n
   PAS_chr4_0178_subunit [nucleus] -> PAS_chr4_0178_subunit [cytoplasm]

4492. PAS_chr4_0198_Post_translation_PSTA_sec_BIP_NEFS_complex
   5 H2O [cytoplasm] + 5 ATP [cytoplasm] + PAS_chr4_0198_translocate_3 [cytoplasm] -> 5 H+ [cytoplasm] + 5 Phosphate [cytoplasm] + 5 ADP [cytoplasm] + PAS_chr4_0198 [endoplasmic reticulum]

4493. PAS_chr4_0198_Signal peptidase
   H2O [cytoplasm] + PAS_chr4_0198_translocate_3 [cytoplasm] -> PAS_chr4_0198 [endoplasmic reticulum] + PAS_chr4_0198_sp [endoplasmic reticulum]

4494. PAS_chr4_0198_export sp to cytosol
   PAS_chr4_0198_sp [endoplasmic reticulum] -> PAS_chr4_0198_sp [cytoplasm]

4495. PAS_chr4_0198_M9_Survaliancecplx formation of misfoled protein_Yos9p_Hrd1p_Hrd3p
   8 Ubiquitin_for_Transfer [cytoplasm] + PAS_chr4_0198_M9_misf_G5 [endoplasmic reticulum] -> 8 Ubiquitin [cytoplasm] + PAS_chr4_0198_M9_misf_G6 [cytoplasm]

4496. PAS chr4 0198 M9 ERAD sec Dsk2p Rad23p Png1p Uba1p complex
   PAS_chr4_0198_M9_misf_G6 [cytoplasm] -> 2 N-Acetyl-D-glucosamine 1-phosphate [cytoplasm] + 7 D-Mannose [endoplasmic reticulum] + PAS_chr4_0198_misfolding [cytoplasm]

4497. PAS_chr4_0198_M8_COPII_common_ERGLA_Sec12p_Sar1p_Sec23p_Sec24p_Erv29p COPII formation
   PAS_chr4_0198_M8_COP_coated [endoplasmic reticulum] -> PAS_chr4_0198_M8_COP_coated [cytoplasm]

4498. PAS_chr4_0198_M8_COPII_common_ERGLA_Ypt1p_Uso1p_Bet3p_Bet5p_Trs20p_Trs23p_Trs31p_Trs33p COPII fusion
   H2O [cytoplasm] + GTP [cytoplasm] + PAS_chr4_0198_M8_COP_coated [cytoplasm] -> H+ [cytoplasm] + Phosphate [cytoplasm] + GDP [cytoplasm] + PAS_chr4_0198_M8 [Golgi]

4499. PAS chr4 0198 M8 GNG G4 mature GLER COPI formation Arf1p Gea2p Rer1p Erd2p Cop1p Sec26p Sec27p Sec21p Ret2p Sec28p Ret3p
   2 H2O [cytoplasm] + 2 GTP [cytoplasm] + PAS_chr4_0198_M8_GNG_G4_mature [Golgi] -> 2 H+ [cytoplasm] + 2 Phosphate [cytoplasm] + 2 GDP [cytoplasm] + PAS_chr4_0198_M8_GNG_G4_mature_COPI_G1 [cytoplasm]

4500. PAS chr4 0198 M8 GNG G4 mature GLER COPI uncoating and fission Rer1p Ret2p Cop1p Sec27p Sec21p Bet1p
   PAS_chr4_0198_M8_GNG_G4_mature_COPI_G1 [cytoplasm] -> PAS_chr4_0198_mature [endoplasmic reticulum]

4501. PAS_chr4_0198_M8_GNG_G4_mature_GLER3_final demand
   PAS_chr4_0198_mature [endoplasmic reticulum] -> PAS_chr4_0198_folding [endoplasmic reticulum membrane]

4502. C8STI_no_1_fwd_complex_formation
   PAS_chr4_0198_folding [endoplasmic reticulum membrane] -> C8STI_no_1_fwd_complex [cytoplasm]

4503. Importing PAS_chr4_0210 into m
   PAS_chr4_0210_peptide [cytoplasm] -> PAS_chr4_0210_peptide [mitochondrion]

4504. export PAS_chr4_0210 subunit from m
   PAS_chr4_0210_subunit [mitochondrion] -> PAS_chr4_0210_subunit [cytoplasm]

4505. Importing PAS_chr4_0213 into m
   PAS_chr4_0213_peptide [cytoplasm] -> PAS_chr4_0213_peptide [mitochondrion]

4506. export PAS_chr4_0213 subunit from m
   PAS_chr4_0213_subunit [mitochondrion] -> PAS_chr4_0213_subunit [cytoplasm]

4507. Importing PAS_chr4_0219 into v
   PAS_chr4_0219_peptide [cytoplasm] -> PAS_chr4_0219_peptide [vacuole]

4508. export PAS_chr4_0219 subunit from v
   PAS_chr4_0219_subunit [vacuole] -> PAS_chr4_0219_subunit [cytoplasm]

4509. Importing PAS_chr4_0228 into m
   PAS_chr4_0228_peptide [cytoplasm] -> PAS_chr4_0228_peptide [mitochondrion]

4510. export PAS_chr4_0228 subunit from m
   PAS_chr4_0228_subunit [mitochondrion] -> PAS_chr4_0228_subunit [cytoplasm]

4511. Importing PAS_chr4_0229 into n
   PAS_chr4_0229_peptide [cytoplasm] -> PAS_chr4_0229_peptide [nucleus]

4512. export PAS_chr4_0229 subunit from n
   PAS_chr4_0229_subunit [nucleus] -> PAS_chr4_0229_subunit [cytoplasm]

4513. Importing PAS_chr4_0239 into n
   PAS_chr4_0239_peptide [cytoplasm] -> PAS_chr4_0239_peptide [nucleus]

4514. export PAS_chr4_0239 subunit from n
   PAS_chr4_0239_subunit [nucleus] -> PAS_chr4_0239_subunit [cytoplasm]

4515. Importing PAS_chr4_0245 into m
   PAS_chr4_0245_peptide [cytoplasm] -> PAS_chr4_0245_peptide [mitochondrion]

4516. export PAS_chr4_0245 subunit from m
   PAS_chr4_0245_subunit [mitochondrion] -> PAS_chr4_0245_subunit [cytoplasm]

4517. Importing PAS_chr4_0248 into m
   PAS_chr4_0248_peptide [cytoplasm] -> PAS_chr4_0248_peptide [mitochondrion]

4518. export PAS_chr4_0248 subunit from m
   PAS_chr4_0248_subunit [mitochondrion] -> PAS_chr4_0248_subunit [cytoplasm]

4519. PAS_chr4_0254_Post_translation_PSTA_sec_BIP_NEFS_complex
   16 H2O [cytoplasm] + 16 ATP [cytoplasm] + PAS_chr4_0254_translocate_3 [cytoplasm] -> 16 H+ [cytoplasm] + 16 Phosphate [cytoplasm] + 16 ADP [cytoplasm] + PAS_chr4_0254 [endoplasmic reticulum]

4520. PAS_chr4_0254_Signal peptidase
   H2O [cytoplasm] + PAS_chr4_0254_translocate_3 [cytoplasm] -> PAS_chr4_0254 [endoplasmic reticulum] + PAS_chr4_0254_sp [endoplasmic reticulum]

4521. PAS_chr4_0254_export sp to cytosol
   PAS_chr4_0254_sp [endoplasmic reticulum] -> PAS_chr4_0254_sp [cytoplasm]

4522. PAS chr4 0254 M9 ERADM sec Sbh1p Sss1p Ssh1p Cdc48p Ubx2p Ufd1p Npl4p complex
   8 Ubiquitin_for_Transfer [cytoplasm] + PAS_chr4_0254_M9_misf_G5 [endoplasmic reticulum] -> 8 Ubiquitin [cytoplasm] + PAS_chr4_0254_M9_misf_G6 [cytoplasm]

4523. PAS chr4 0254 M9 ERAD sec Dsk2p Rad23p Png1p Uba1p complex
   PAS_chr4_0254_M9_misf_G6 [cytoplasm] -> 4 N-Acetyl-D-glucosamine 1-phosphate [cytoplasm] + 14 D-Mannose [endoplasmic reticulum] + PAS_chr4_0254_misfolding [cytoplasm]

4524. PAS_chr4_0254_M8_COPII_common_ERGLA_Sec12p_Sar1p_Sec23p_Sec24p_Erv29p COPII formation
   PAS_chr4_0254_M8_COP_coated [endoplasmic reticulum] -> PAS_chr4_0254_M8_COP_coated [cytoplasm]

4525. PAS_chr4_0254_M8_COPII_common_ERGLA_Ypt1p_Uso1p_bug1p_Bet3p_Bet5p_Trs20p_Trs23p_Trs31p_Trs33p COPII fusion
   H2O [cytoplasm] + GTP [cytoplasm] + PAS_chr4_0254_M8_COP_coated [cytoplasm] -> H+ [cytoplasm] + Phosphate [cytoplasm] + GDP [cytoplasm] + PAS_chr4_0254_M8 [Golgi]

4526. PAS chr4 0254 M8 GNG G4 mature GLER COPI formation Arf1p Gea2p Rer1p Erd2p Cop1p Sec26p Sec27p Sec21p Ret2p Sec28p Ret3p
   2 H2O [cytoplasm] + 2 GTP [cytoplasm] + PAS_chr4_0254_M8_GNG_G4_mature [Golgi] -> 2 H+ [cytoplasm] + 2 Phosphate [cytoplasm] + 2 GDP [cytoplasm] + PAS_chr4_0254_M8_GNG_G4_mature_COPI_G1 [cytoplasm]

4527. PAS chr4 0254 M8 GNG G4 mature GLER COPI uncoating and fission Rer1p Ret2p Cop1p Sec27p Sec21p Bet1p
   PAS_chr4_0254_M8_GNG_G4_mature_COPI_G1 [cytoplasm] -> PAS_chr4_0254_mature [endoplasmic reticulum]

4528. PAS_chr4_0254_M8_GNG_G4_mature_GLER3_final demand
   PAS_chr4_0254_mature [endoplasmic reticulum] -> PAS_chr4_0254_folding [endoplasmic reticulum membrane]

4529. PUTA3_no_2_fwd_complex_formation
   PAS_chr4_0254_folding [endoplasmic reticulum membrane] -> PUTA3_no_2_fwd_complex [cytoplasm]

4530. PUTA3_no_2_rvs_complex_formation
   PAS_chr4_0254_folding [endoplasmic reticulum membrane] -> PUTA3_no_2_rvs_complex [cytoplasm]

4531. PAS_chr4_0259_Post_translation_PSTA_sec_BIP_NEFS_complex
   12 H2O [cytoplasm] + 12 ATP [cytoplasm] + PAS_chr4_0259_translocate_3 [cytoplasm] -> 12 H+ [cytoplasm] + 12 Phosphate [cytoplasm] + 12 ADP [cytoplasm] + PAS_chr4_0259 [endoplasmic reticulum]

4532. PAS_chr4_0259_Signal peptidase
   H2O [cytoplasm] + PAS_chr4_0259_translocate_3 [cytoplasm] -> PAS_chr4_0259 [endoplasmic reticulum] + PAS_chr4_0259_sp [endoplasmic reticulum]

4533. PAS_chr4_0259_export sp to cytosol
   PAS_chr4_0259_sp [endoplasmic reticulum] -> PAS_chr4_0259_sp [cytoplasm]

4534. PAS_chr4_0259_ERADM_sec_Sbh1p_Sss1p_Ssh1p_Cdc48p_Ubx2p_Ufd1p_Npl4p_complex
   8 Ubiquitin_for_Transfer [cytoplasm] + PAS_chr4_0259_misf_G5 [endoplasmic reticulum] -> 8 Ubiquitin [cytoplasm] + PAS_chr4_0259_misf_G6 [cytoplasm]

4535. PAS_chr4_0259_COPII_common_ERGLA_Sec12p_Sar1p_Sec23p_Sec24p_Erv29p COPII formation
   PAS_chr4_0259_COP_coated [endoplasmic reticulum] -> PAS_chr4_0259_COP_coated [cytoplasm]

4536. PAS_chr4_0259_COPII_common_ERGLA_Ypt1p_Uso1p_bug1p_Bet3p_Bet5p_Trs20p_Trs23p_Trs31p_Trs33p COPII fusion
   H2O [cytoplasm] + GTP [cytoplasm] + PAS_chr4_0259_COP_coated [cytoplasm] -> H+ [cytoplasm] + Phosphate [cytoplasm] + GDP [cytoplasm] + PAS_chr4_0259 [Golgi]

4537. PAS chr4 0259 mature GLER COPI formation Arf1p Gea2p Rer1p Erd2p Cop1p Sec26p Sec27p Sec21p Ret2p Sec28p Ret3p
   2 H2O [cytoplasm] + 2 GTP [cytoplasm] + PAS_chr4_0259_mature [Golgi] -> 2 H+ [cytoplasm] + 2 Phosphate [cytoplasm] + 2 GDP [cytoplasm] + PAS_chr4_0259_mature_COPI_G1 [cytoplasm]

4538. PAS chr4 0259 mature GLER COPI uncoating and fission Rer1p Ret2p Cop1p Sec27p Sec21p Bet1p
   PAS_chr4_0259_mature_COPI_G1 [cytoplasm] -> PAS_chr4_0259_mature [endoplasmic reticulum]

4539. PAS_chr4_0259_mature_GLER3_final demand
   PAS_chr4_0259_mature [endoplasmic reticulum] -> PAS_chr4_0259_folding [endoplasmic reticulum membrane]

4540. FCYTDESAT18_no_1_fwd_complex_formation
   PAS_chr4_0259_folding [endoplasmic reticulum membrane] -> FCYTDESAT18_no_1_fwd_complex [cytoplasm]

4541. PAS_chr4_0264_Post_translation_PSTA_sec_BIP_NEFS_complex
   6 H2O [cytoplasm] + 6 ATP [cytoplasm] + PAS_chr4_0264_translocate_3 [cytoplasm] -> 6 H+ [cytoplasm] + 6 Phosphate [cytoplasm] + 6 ADP [cytoplasm] + PAS_chr4_0264 [endoplasmic reticulum]

4542. PAS_chr4_0264_Signal peptidase
   H2O [cytoplasm] + PAS_chr4_0264_translocate_3 [cytoplasm] -> PAS_chr4_0264 [endoplasmic reticulum] + PAS_chr4_0264_sp [endoplasmic reticulum]

4543. PAS_chr4_0264_export sp to cytosol
   PAS_chr4_0264_sp [endoplasmic reticulum] -> PAS_chr4_0264_sp [cytoplasm]

4544. PAS_chr4_0264_ERADM_sec_Sbh1p_Sss1p_Ssh1p_Cdc48p_Ubx2p_Ufd1p_Npl4p_complex
   8 Ubiquitin_for_Transfer [cytoplasm] + PAS_chr4_0264_misf_G5 [endoplasmic reticulum] -> 8 Ubiquitin [cytoplasm] + PAS_chr4_0264_misf_G6 [cytoplasm]

4545. PAS_chr4_0264_COPII_common_ERGLA_Sec12p_Sar1p_Sec23p_Sec24p_Erv29p COPII formation
   PAS_chr4_0264_COP_coated [endoplasmic reticulum] -> PAS_chr4_0264_COP_coated [cytoplasm]

4546. PAS_chr4_0264_COPII_common_ERGLA_Ypt1p_Uso1p_bug1p_Bet3p_Bet5p_Trs20p_Trs23p_Trs31p_Trs33p COPII fusion
   H2O [cytoplasm] + GTP [cytoplasm] + PAS_chr4_0264_COP_coated [cytoplasm] -> H+ [cytoplasm] + Phosphate [cytoplasm] + GDP [cytoplasm] + PAS_chr4_0264 [Golgi]

4547. PAS chr4 0264 mature GLER COPI formation Arf1p Gea2p Rer1p Erd2p Cop1p Sec26p Sec27p Sec21p Ret2p Sec28p Ret3p
   2 H2O [cytoplasm] + 2 GTP [cytoplasm] + PAS_chr4_0264_mature [Golgi] -> 2 H+ [cytoplasm] + 2 Phosphate [cytoplasm] + 2 GDP [cytoplasm] + PAS_chr4_0264_mature_COPI_G1 [cytoplasm]

4548. PAS chr4 0264 mature GLER COPI uncoating and fission Rer1p Ret2p Cop1p Sec27p Sec21p Bet1p
   PAS_chr4_0264_mature_COPI_G1 [cytoplasm] -> PAS_chr4_0264_mature [endoplasmic reticulum]

4549. PAS_chr4_0264_mature_GLER3_final demand
   PAS_chr4_0264_mature [endoplasmic reticulum] -> PAS_chr4_0264_folding [endoplasmic reticulum membrane]

4550. DOLPPP_no_1_fwd_complex_formation
   PAS_chr4_0264_folding [endoplasmic reticulum membrane] -> DOLPPP_no_1_fwd_complex [cytoplasm]

4551. Importing PAS_chr4_0269 into n
   PAS_chr4_0269_peptide [cytoplasm] -> PAS_chr4_0269_peptide [nucleus]

4552. export PAS_chr4_0269 subunit from n
   PAS_chr4_0269_subunit [nucleus] -> PAS_chr4_0269_subunit [cytoplasm]

4553. Importing PAS_chr4_0272 into m
   PAS_chr4_0272_peptide [cytoplasm] -> PAS_chr4_0272_peptide [mitochondrion]

4554. export PAS_chr4_0272 subunit from m
   PAS_chr4_0272_subunit [mitochondrion] -> PAS_chr4_0272_subunit [cytoplasm]

4555. PAS_chr4_0283_Post_translation_PSTA_sec_BIP_NEFS_complex
   5 H2O [cytoplasm] + 5 ATP [cytoplasm] + PAS_chr4_0283_translocate_3 [cytoplasm] -> 5 H+ [cytoplasm] + 5 Phosphate [cytoplasm] + 5 ADP [cytoplasm] + PAS_chr4_0283 [endoplasmic reticulum]

4556. PAS_chr4_0283_Signal peptidase
   H2O [cytoplasm] + PAS_chr4_0283_translocate_3 [cytoplasm] -> PAS_chr4_0283 [endoplasmic reticulum] + PAS_chr4_0283_sp [endoplasmic reticulum]

4557. PAS_chr4_0283_export sp to cytosol
   PAS_chr4_0283_sp [endoplasmic reticulum] -> PAS_chr4_0283_sp [cytoplasm]

4558. PAS_chr4_0283_M9_Survaliancecplx formation of misfoled protein_Yos9p_Hrd1p_Hrd3p
   8 Ubiquitin_for_Transfer [cytoplasm] + PAS_chr4_0283_M9_misf_G5 [endoplasmic reticulum] -> 8 Ubiquitin [cytoplasm] + PAS_chr4_0283_M9_misf_G6 [cytoplasm]

4559. PAS chr4 0283 M9 ERAD sec Dsk2p Rad23p Png1p Uba1p complex
   PAS_chr4_0283_M9_misf_G6 [cytoplasm] -> 2 N-Acetyl-D-glucosamine 1-phosphate [cytoplasm] + 7 D-Mannose [endoplasmic reticulum] + PAS_chr4_0283_misfolding [cytoplasm]

4560. PAS_chr4_0283_M8_COPII_common_ERGLA_Sec12p_Sar1p_Sec23p_Sec24p_Erv29p COPII formation
   PAS_chr4_0283_M8_COP_coated [endoplasmic reticulum] -> PAS_chr4_0283_M8_COP_coated [cytoplasm]

4561. PAS_chr4_0283_M8_COPII_common_ERGLA_Ypt1p_Uso1p_bug1p_Bet3p_Bet5p_Trs20p_Trs23p_Trs31p_Trs33p COPII fusion
   H2O [cytoplasm] + GTP [cytoplasm] + PAS_chr4_0283_M8_COP_coated [cytoplasm] -> H+ [cytoplasm] + Phosphate [cytoplasm] + GDP [cytoplasm] + PAS_chr4_0283_M8 [Golgi]

4562. PAS chr4 0283 M8 GNG G4 mature transportFromGolgiToOthercompartment
   PAS_chr4_0283_M8_GNG_G4_mature [Golgi] -> PAS_chr4_0283_folding [mitochondrion]

4563. PAS_chr4_0284_Post_translation_PSTA_sec_BIP_NEFS_complex
   3 H2O [cytoplasm] + 3 ATP [cytoplasm] + PAS_chr4_0284_translocate_3 [cytoplasm] -> 3 H+ [cytoplasm] + 3 Phosphate [cytoplasm] + 3 ADP [cytoplasm] + PAS_chr4_0284 [endoplasmic reticulum]

4564. PAS_chr4_0284_Signal peptidase
   H2O [cytoplasm] + PAS_chr4_0284_translocate_3 [cytoplasm] -> PAS_chr4_0284 [endoplasmic reticulum] + PAS_chr4_0284_sp [endoplasmic reticulum]

4565. PAS_chr4_0284_export sp to cytosol
   PAS_chr4_0284_sp [endoplasmic reticulum] -> PAS_chr4_0284_sp [cytoplasm]

4566. PAS_chr4_0284_DSB_Survaliancecplx formation of misfoled protein_Yos9p_Hrd1p_Hrd3p
   8 Ubiquitin_for_Transfer [cytoplasm] + PAS_chr4_0284_DSB_misf_G5 [endoplasmic reticulum] -> 8 Ubiquitin [cytoplasm] + PAS_chr4_0284_DSB_misf_G6 [cytoplasm]

4567. PAS_chr4_0284_DSB_COPII_common_ERGLA_Sec12p_Sar1p_Sec23p_Sec24p_Erv29p COPII formation
   PAS_chr4_0284_DSB_COP_coated [endoplasmic reticulum] -> PAS_chr4_0284_DSB_COP_coated [cytoplasm]

4568. PAS_chr4_0284_DSB_COPII_common_ERGLA_Ypt1p_Uso1p_Bet3p_Bet5p_Trs20p_Trs23p_Trs31p_Trs33p COPII fusion
   H2O [cytoplasm] + GTP [cytoplasm] + PAS_chr4_0284_DSB_COP_coated [cytoplasm] -> H+ [cytoplasm] + Phosphate [cytoplasm] + GDP [cytoplasm] + PAS_chr4_0284_DSB [Golgi]

4569. PAS chr4 0284 DSB mature transportFromGolgiToOthercompartment
   PAS_chr4_0284_DSB_mature [Golgi] -> PAS_chr4_0284_folding [cytoplasm]

4570. PAS_chr4_0287_Post_translation_PSTA_sec_BIP_NEFS_complex
   15 H2O [cytoplasm] + 15 ATP [cytoplasm] + PAS_chr4_0287_translocate_3 [cytoplasm] -> 15 H+ [cytoplasm] + 15 Phosphate [cytoplasm] + 15 ADP [cytoplasm] + PAS_chr4_0287 [endoplasmic reticulum]

4571. PAS_chr4_0287_Signal peptidase
   H2O [cytoplasm] + PAS_chr4_0287_translocate_3 [cytoplasm] -> PAS_chr4_0287 [endoplasmic reticulum] + PAS_chr4_0287_sp [endoplasmic reticulum]

4572. PAS_chr4_0287_export sp to cytosol
   PAS_chr4_0287_sp [endoplasmic reticulum] -> PAS_chr4_0287_sp [cytoplasm]

4573. PAS_chr4_0287_M9_Survaliancecplx formation of misfoled protein_Yos9p_Hrd1p_Hrd3p
   8 Ubiquitin_for_Transfer [cytoplasm] + PAS_chr4_0287_M9_misf_G5 [endoplasmic reticulum] -> 8 Ubiquitin [cytoplasm] + PAS_chr4_0287_M9_misf_G6 [cytoplasm]

4574. PAS chr4 0287 M9 ERAD sec Dsk2p Rad23p Png1p Uba1p complex
   PAS_chr4_0287_M9_misf_G6 [cytoplasm] -> 2 N-Acetyl-D-glucosamine 1-phosphate [cytoplasm] + 7 D-Mannose [endoplasmic reticulum] + PAS_chr4_0287_misfolding [cytoplasm]

4575. PAS_chr4_0287_M8_COPII_common_ERGLA_Sec12p_Sar1p_Sec23p_Sec24p_Erv29p COPII formation
   PAS_chr4_0287_M8_COP_coated [endoplasmic reticulum] -> PAS_chr4_0287_M8_COP_coated [cytoplasm]

4576. PAS_chr4_0287_M8_COPII_common_ERGLA_Ypt1p_Uso1p_bug1p_Bet3p_Bet5p_Trs20p_Trs23p_Trs31p_Trs33p COPII fusion
   H2O [cytoplasm] + GTP [cytoplasm] + PAS_chr4_0287_M8_COP_coated [cytoplasm] -> H+ [cytoplasm] + Phosphate [cytoplasm] + GDP [cytoplasm] + PAS_chr4_0287_M8 [Golgi]

4577. PAS chr4 0287 M8 GNG G4 mature LDSV Arf1p Sec3p Sec5p Sec6p Sec8p Sec10p Sec15p Exo70p Exo84p Sec4p Chc1p Clc1p
   H2O [cytoplasm] + GTP [cytoplasm] + PAS_chr4_0287_M8_GNG_G4_mature [Golgi] -> H+ [cytoplasm] + Phosphate [cytoplasm] + GDP [cytoplasm] + PAS_chr4_0287_folding [cell envelope]

4578. ALAt2r_no_1_fwd_complex_formation
   PAS_chr4_0287_folding [cell envelope] -> ALAt2r_no_1_fwd_complex [cytoplasm]

4579. ALAt2r_no_1_rvs_complex_formation
   PAS_chr4_0287_folding [cell envelope] -> ALAt2r_no_1_rvs_complex [cytoplasm]

4580. ASNt2r_no_1_fwd_complex_formation
   PAS_chr4_0287_folding [cell envelope] -> ASNt2r_no_1_fwd_complex [cytoplasm]

4581. ASNt2r_no_1_rvs_complex_formation
   PAS_chr4_0287_folding [cell envelope] -> ASNt2r_no_1_rvs_complex [cytoplasm]

4582. ASPt2r_no_1_fwd_complex_formation
   PAS_chr4_0287_folding [cell envelope] -> ASPt2r_no_1_fwd_complex [cytoplasm]

4583. ASPt2r_no_1_rvs_complex_formation
   PAS_chr4_0287_folding [cell envelope] -> ASPt2r_no_1_rvs_complex [cytoplasm]

4584. GLNt2r_no_1_fwd_complex_formation
   PAS_chr4_0287_folding [cell envelope] -> GLNt2r_no_1_fwd_complex [cytoplasm]

4585. GLNt2r_no_1_rvs_complex_formation
   PAS_chr4_0287_folding [cell envelope] -> GLNt2r_no_1_rvs_complex [cytoplasm]

4586. GLUt2r_no_1_fwd_complex_formation
   PAS_chr4_0287_folding [cell envelope] -> GLUt2r_no_1_fwd_complex [cytoplasm]

4587. GLUt2r_no_1_rvs_complex_formation
   PAS_chr4_0287_folding [cell envelope] -> GLUt2r_no_1_rvs_complex [cytoplasm]

4588. GLYt2r_no_1_fwd_complex_formation
   PAS_chr4_0287_folding [cell envelope] -> GLYt2r_no_1_fwd_complex [cytoplasm]

4589. GLYt2r_no_1_rvs_complex_formation
   PAS_chr4_0287_folding [cell envelope] -> GLYt2r_no_1_rvs_complex [cytoplasm]

4590. SERt2r_no_1_fwd_complex_formation
   PAS_chr4_0287_folding [cell envelope] -> SERt2r_no_1_fwd_complex [cytoplasm]

4591. SERt2r_no_1_rvs_complex_formation
   PAS_chr4_0287_folding [cell envelope] -> SERt2r_no_1_rvs_complex [cytoplasm]

4592. Importing PAS_chr4_0302 into n
   PAS_chr4_0302_peptide [cytoplasm] -> PAS_chr4_0302_peptide [nucleus]

Subsystem: Transport